Mannan Metabolism in an organism or community that the file does not name
Subsystem of lane122s000519_bin.3.s (franciscozorrilla/soil_auxo), a genome-scale metabolic model of an organism or community that the file does not name. It holds 4 reactions and 1 gene.
The model file names no subsystems; reactions are grouped by the subsystem or pathway that their identifiers have in BiGG, VMH, KEGG or MetaCyc, so a group may be only a fragment of its pathway.

1. Hydrolysis of galactomannan (GALMAN4)
   Galactomannan(n=4 repeat units mannose, alpha-1,4 man) + 3 H2O → D-Galactose + 3 D-Mannose  (cytosol)
   Genes: NODE_3_length_535784_cov_66_947266_28

2. Hydrolysis of galactomannan (GALMAN6)
   Galactomannan(n=6 repeat units mannose, alpha-1,4 man) + 5 H2O → 2 D-Galactose + 4 D-Mannose  (cytosol)
   Genes: NODE_3_length_535784_cov_66_947266_28

3. Hydrolysis of glucomannan (GLCMAN4)
   Glucomannan (n=4 repeat units, glc beta-1,4 man) + 3 H2O → D-Glucose + 3 D-Mannose  (cytosol)
   Genes: NODE_3_length_535784_cov_66_947266_28

4. Hydrolysis of glucomannan (GLCMAN6)
   Glucomannan (n=6 repeat units, glc beta-1,4 man) + 5 H2O → 2 D-Glucose + 4 D-Mannose  (cytosol)
   Genes: NODE_3_length_535784_cov_66_947266_28